BPE_RA10 (Devlin-Moyer/macaw): Entner-Doudoroff pathway II (non-phosphorylative)
Organism: an organism or community that the file does not name
3 reactions and 3 genes.

reaction | equation | compartment | EC | gene rule | PMID
glycerate 2-kinase | ATP + D-glycerate -> 2-phospho-D-glycerate + ADP + H+ | system | 2.7.1.165 | BP3332 | -
enolase;phosphoglycerate enolase;phosphopyruvate hydratase | 2-phospho-D-glycerate <-> phosphoenolpyruvate + H2O | system | 4.2.1.11 | BP2386 | -
pyruvate kinase | ADP + phosphoenolpyruvate + H+ -> ATP + pyruvate | system | 2.7.1.40 | BP3333 | -